Cardiolipin Biosynthesis CL(8:0/14:0/a-17:0/18:0) (SMP0230338)

Organism: Homo sapiens
Category: Metabolite Pathway / Metabolic

Description
Cardiolipin (CL) is an important component of the inner mitochondrial membrane where it constitutes about 20% of the total lipid composition. It is essential for the optimal function of numerous enzymes that are involved in mitochondrial energy metabolism (Wikipedia). Cardiolipin biosynthesis occurs mainly in the mitochondria, but there also exists an alternative synthesis route for CDP-diacylglycerol that takes place in the endoplasmic reticulum. This second route may supplement this pathway. All membrane-localized enzymes are coloured dark green in the image. First, dihydroxyacetone phosphate (or glycerone phosphate) from glycolysis is used by the cytosolic enzyme glycerol-3-phosphate dehydrogenase [NAD(+)] to synthesize sn-glycerol 3-phosphate. Second, the mitochondrial outer membrane enzyme glycerol-3-phosphate acyltransferase esterifies an acyl-group to the sn-1 position of sn-glycerol 3-phosphate to form 1-acyl-sn-glycerol 3-phosphate (lysophosphatidic acid or LPA). Third, the enzyme 1-acyl-sn-glycerol-3-phosphate acyltransferase converts LPA into phosphatidic acid (PA or 1,2-diacyl-sn-glycerol 3-phosphate) by esterifying an acyl-group to the sn-2 position of the glycerol backbone. PA is then transferred to the inner mitochondrial membrane to continue cardiolipin synthesis. Fourth, magnesium-dependent phosphatidate cytidylyltransferase catalyzes the conversion of PA into CDP-diacylglycerol. Fifth, CDP-diacylglycerol--glycerol-3-phosphate 3-phosphatidyltransferase synthesizes phosphatidylglycerophosphate (PGP). Sixth, phosphatidylglycerophosphatase and protein-tyrosine phosphatase dephosphorylates PGP to form phosphatidylglycerol (PG). Last, cardiolipin synthase catalyzes the synthesis of cardiolipin by transferring a phosphatidyl group from a second CDP-diacylglycerol to PG. It requires a divalent metal cation cofactor.

Reactions among these elements
1. Dihydroxyacetone phosphate + NADH => Glycerol 3-phosphate + NAD; catalyst: Glycerol-3-phosphate dehydrogenase [NAD(+)], cytoplasmic (GPD1)
2. Octanoyl-CoA + Glycerol 3-phosphate => Coenzyme A + LysoPA(8:0/0:0); catalyst: Glycerol-3-phosphate acyltransferase (GPAM)
3. LysoPA(8:0/0:0) + Tetradecanoyl-CoA  => Coenzyme A + PA(8:0/14:0); catalyst: 1-Acyl-sn-glycerol-3-phosphate acyltransferase epsilon

Proteins
Glycerol-3-phosphate dehydrogenase [NAD(+)], cytoplasmic (GPD1, P21695); 1-Acyl-sn-glycerol-3-phosphate acyltransferase epsilon (AGPAT5, Q9NUQ2); Phosphatidate cytidylyltransferase 2 (CDS2, O95674); CDP-diacylglycerol--glycerol-3-phosphate 3-phosphatidyltransferase, mitochondrial (PGS1, Q32NB8); Phosphatidylglycerophosphatase and protein-tyrosine phosphatase 1 (PTPMT1, Q8WUK0); Cardiolipin synthase (CRLS1, Q9UJA2); Glycerol-3-phosphate acyltransferase

Genes in the diagram
GPAM

Metabolites
Coenzyme A; Cytidine monophosphate; Cytidine triphosphate; Dihydroxyacetone phosphate; Glycerol 3-phosphate; Hydrogen Ion; LysoPA(8:0/0:0); NAD; NADH; Octanoyl-CoA; PA(8:0/14:0); PG(16:0/16:0); Phosphate; Pyrophosphate; Tetradecanoyl-CoA ; Water

References
PMID 16678169, PMID 21173190, PMID 22409430, PMID 18238778, PMID 16460752, PMID 24549054, PMID 7772607, PMID 14702039, PMID 17974005